Cardiolipin Biosynthesis CL(i-13:0/i-22:0/a-13:0/i-20:0) (SMP0060207, PW061156)

Organism: Homo sapiens
Category: Disease

Description
Cardiolipin (CL) is an important component of the inner mitochondrial membrane where it constitutes about 20% of the total lipid composition. It is essential for the optimal function of numerous enzymes that are involved in mitochondrial energy metabolism. (Wikipedia) Cardiolipin biosynthesis occurs mainly in the mitochondria, but there also exists an alternative synthesis route for CDP-diacylglycerol that takes place in the endoplasmic reticulum. This second route may supplement this pathway. All membrane-localized enzymes are coloured dark green in the image. First, dihydroxyacetone phosphate (or glycerone phosphate) from glycolysis is used by the cytosolic enzyme glycerol-3-phosphate dehydrogenase [NAD(+)] to synthesize sn-glycerol 3-phosphate. Second, the mitochondrial outer membrane enzyme glycerol-3-phosphate acyltransferase esterifies an acyl-group to the sn-1 position of sn-glycerol 3-phosphate to form 1-acyl-sn-glycerol 3-phosphate (lysophosphatidic acid or LPA). Third, the enzyme 1-acyl-sn-glycerol-3-phosphate acyltransferase converts LPA into phosphatidic acid (PA or 1,2-diacyl-sn-glycerol 3-phosphate) by esterifying an acyl-group to the sn-2 position of the glycerol backbone. PA is then transferred to the inner mitochondrial membrane to continue cardiolipin synthesis. Fourth, magnesium-dependent phosphatidate cytidylyltransferase catalyzes the conversion of PA into CDP-diacylglycerol. Fifth, CDP-diacylglycerol--glycerol-3-phosphate 3-phosphatidyltransferase synthesizes phosphatidylglycerophosphate (PGP). Sixth, phosphatidylglycerophosphatase and protein-tyrosine phosphatase dephosphorylates PGP to form phosphatidylglycerol (PG). Last, cardiolipin synthase catalyzes the synthesis of cardiolipin by transferring a phosphatidyl group from a second CDP-diacylglycerol to PG. It requires a divalent metal cation cofactor. Newly synthesized cardiolipins undergo remodeling, a process carried out by the enzyme tafazzin. A mutated tafazzin gene disrupts this post-synthetic remodeling and causes Barth syndrome (BTHS), an X-linked human disease (PMID: 16973164). BTHS patients seem to lack acyl specificity and consequently, many potential cardiolipin species can exist (PMID: 16226238).

Steps
1. NADH + Dihydroxyacetone phosphate + Hydrogen Ion => NAD + Glycerol 3-phosphate; catalyst: Glycerol-3-phosphate dehydrogenase [NAD(+)], cytoplasmic (GPD1)
2. Isotridecanoyl-CoA + Glycerol 3-phosphate => Coenzyme A + LPA(i-13:0/0:0); catalyst: Glycerol-3-phosphate acyltransferase 1, mitochondrial (GPAM)
3. LPA(i-13:0/0:0) + Isodocosanoyl-CoA => Coenzyme A + PA(i-13:0/i-22:0); catalyst: 1-acyl-sn-glycerol-3-phosphate acyltransferase epsilon (AGPAT5)
4. Cytidine triphosphate + PA(i-13:0/i-22:0) => CDP-DG(i-13:0/i-22:0) + Pyrophosphate; catalyst: Phosphatidate cytidylyltransferase 2 (CDS2); EC 2.7.7.41
5. CDP-DG(i-13:0/i-22:0) + Glycerol 3-phosphate => Cytidine monophosphate + PGP(i-13:0/i-22:0); catalyst: CDP-diacylglycerol--glycerol-3-phosphate 3-phosphatidyltransferase, mitochondrial (PGS1); EC 2.7.8.5
6. Water + PGP(i-13:0/i-22:0) => PG(i-13:0/i-22:0) + Phosphate; catalyst: Phosphatidylglycerophosphatase and protein-tyrosine phosphatase 1 (PTPMT1)
7. CDP-DG(a-13:0/i-20:0) + PG(i-13:0/i-22:0) => Cytidine monophosphate + CL(i-13:0/i-22:0/a-13:0/i-20:0); catalyst: Cardiolipin synthase (CRLS1)

Linked pathways
Glycolysis via Dihydroxyacetone phosphate

Proteins
Phosphatidate cytidylyltransferase 2 (CDS2, O95674); Cardiolipin synthase (CRLS1, Q9UJA2); CDP-diacylglycerol--glycerol-3-phosphate 3-phosphatidyltransferase, mitochondrial (PGS1, Q32NB8); Glycerol-3-phosphate acyltransferase 1, mitochondrial (GPAM, Q9HCL2); Glycerol-3-phosphate dehydrogenase [NAD(+)], cytoplasmic (GPD1, P21695); Phosphatidylglycerophosphatase and protein-tyrosine phosphatase 1 (PTPMT1, Q8WUK0); 1-acyl-sn-glycerol-3-phosphate acyltransferase epsilon (AGPAT5, Q9NUQ2)

Metabolites
CDP-DG(a-13:0/i-20:0); CDP-DG(i-13:0/i-22:0); CL(i-13:0/i-22:0/a-13:0/i-20:0); Coenzyme A; Cytidine monophosphate; Cytidine triphosphate; Dihydroxyacetone phosphate; Glycerol 3-phosphate; Hydrogen Ion; Isodocosanoyl-CoA; Isotridecanoyl-CoA; LPA(i-13:0/0:0); NAD; NADH; PA(i-13:0/i-22:0); PG(i-13:0/i-22:0); PGP(i-13:0/i-22:0); Phosphate; Pyrophosphate; Water

References
PMID 16678169, PMID 21173190, PMID 22409430, PMID 18238778, PMID 16460752, PMID 24549054, PMID 7772607, PMID 14702039, PMID 17974005